Streptomycin biosynthesis in an organism or community that the file does not name
Subsystem of TBE6-bin-10_model_KBase_model (celawson87/reverseEcology), a genome-scale metabolic model of an organism or community that the file does not name. It holds 5 reactions and 8 genes.
The model file names no subsystems; reactions are grouped by the subsystem or pathway that their identifiers have in BiGG, VMH, KEGG or MetaCyc, so a group may be only a fragment of its pathway.

1. dTTP:alpha-D-glucose-1-phosphate thymidylyltransferase (rxn01675_c0), EC 2.7.7.24
   Glucose-1-phosphate + TTP ⇌ PPi + dTDPglucose  (cytosol_0)
   Genes: TBE6-bin-10.genome.CDS.3180 or TBE6-bin-10.genome.CDS.4477

2. dTDPglucose 4,6-hydro-lyase (rxn01997_c0), EC 4.2.1.46
   dTDPglucose → H2O + dTDP-4-oxo-6-deoxy-D-glucose  (cytosol_0)
   Genes: TBE6-bin-10.genome.CDS.3182 or TBE6-bin-10.genome.CDS.4479

3. dTDP-4-dehydro-6-deoxy-D-glucose 3,5-epimerase (rxn02000_c0), EC 5.1.3.13
   dTDP-4-oxo-6-deoxy-D-glucose ⇌ dTDP-4-oxo-L-rhamnose  (cytosol_0)
   Genes: TBE6-bin-10.genome.CDS.4476

4. dTDP-6-deoxy-L-mannose:NADP+ 4-oxidoreductase (rxn02003_c0), EC 1.1.1.133
   NADP + dTDP-rhamnose ⇌ NADPH + H+ + dTDP-4-oxo-L-rhamnose  (cytosol_0)
   Genes: ((TBE6-bin-10.genome.CDS.3181 or TBE6-bin-10.genome.CDS.4478)) or ((TBE6-bin-10.genome.CDS.4478 or TBE6-bin-10.genome.CDS.3181))

5. 1D myo Inositol 3 phosphate phosphohydrolase (rxn00883_c0), EC 3.1.3.25
   H2O + Inositol 3-phosphate → Phosphate + L-Inositol  (cytosol_0)
   Genes: TBE6-bin-10.genome.CDS.3996